One subsystem of Gut microbiome atlas model msp_0825, a genome-scale metabolic model of Firmicutes bacterium CAG:791 (metagenomic species pangenome msp_0825): 13 reactions.
The model file names no subsystems; reactions are grouped by the subsystem or pathway that their identifiers have in BiGG, VMH, KEGG or MetaCyc, so a group may be only a fragment of its pathway.

1. L-Glutamate:NADP+ oxidoreductase (deaminating), EC 1.4.1.3, 1.4.1.4
   NADPH + NH3 + 2-Oxoglutarate + H+ => H2O + NADP + L-Glutamate  (cytosol)

2. L-Glutamate:ammonia ligase (ADP-forming), EC 6.3.1.2
   ATP + NH3 + L-Glutamate => ADP + Phosphate + L-Glutamine + H+  (cytosol)

3. L-Glutamate:NADP+ oxidoreductase (transaminating), EC 1.4.1.13
   NADPH + 2-Oxoglutarate + L-Glutamine + H+ => NADP + 2 L-Glutamate  (cytosol)

4. L-Glutamate 1-carboxy-lyase, EC 4.1.1.15, 4.1.1.19
   L-Glutamate + H+ => CO2 + GABA  (cytosol)

5. 4-Aminobutanoate:2-oxoglutarate aminotransferase, EC 2.6.1.19
   2-Oxoglutarate + GABA <=> L-Glutamate + 4-Oxobutanoate  (cytosol)

6. L-Aspartate:2-oxoglutarate aminotransferase, EC 2.6.1.1
   2-Oxoglutarate + L-Aspartate <=> L-Glutamate + Oxaloacetate  (cytosol)

7. L-Glutamine amidohydrolase, EC 3.5.1.2, 3.5.1.38, 6.3.5.5
   H2O + L-Glutamine => NH3 + L-Glutamate  (cytosol)

8. L-aspartate:L-glutamine amido-ligase (AMP-forming), EC 6.3.5.4
   H2O + ATP + L-Aspartate + L-Glutamine => PPi + AMP + L-Glutamate + L-Asparagine  (cytosol)

9. L-Glutamine:D-fructose-6-phosphate aminotransferase (hexose, EC 2.6.1.16
   L-Glutamine + D-fructose-6-phosphate => L-Glutamate + D-Glucosamine phosphate  (cytosol)

10. L-Aspartate:ammonia ligase (AMP-forming), EC 6.3.1.1
   ATP + NH3 + L-Aspartate => PPi + AMP + L-Asparagine  (cytosol)

11. L-Aspartate racemase, EC 5.1.1.13
   L-Aspartate <=> D-Aspartate  (cytosol)

12. L-Citrulline:L-aspartate ligase (AMP-forming), EC 6.3.4.5
   ATP + L-Aspartate + Citrulline <=> PPi + AMP + L-Argininosuccinate  (cytosol)

13. N-(L-Argininosuccinate) arginie-lyase, EC 4.3.2.1
   L-Argininosuccinate => L-Arginine + Fumarate  (cytosol)

Subsystem: Alanine, aspartate and glutamate metabolism